SRR9222417.asm1 (Gibbons-Lab/2021_microbiome_course_data): Lysine metabolism
Organism: an organism or community that the file does not name
5 reactions and 2 genes.
The model file names no subsystems; reactions are grouped by the subsystem or pathway that their identifiers have in BiGG, VMH, KEGG or MetaCyc, so a group may be only a fragment of its pathway.

- 1,5-Diaminopentane + 2-Oxoglutarate → L-Glutamate + H2O + H+ + Piperideine in the cytosol. Cadaverine aminotranferase, no gene assigned.
- 5-Aminopentanoate + 2-Oxoglutarate ⇌ L-Glutamate + 5-Oxopentanoate in the cytosol. 5-aminopentanoate:2-oxoglutarate aminotransferase (EC 2.6.1.48), encoded by k141_83_20.
- H2O + NAD+ + 5-Oxopentanoate ⇌ Glutarate + 2 H+ + NADH in the cytosol. Glutarate-semialdehyde:NAD+ oxidoreductase (EC 1.2.1.20), no gene assigned.
- 2-Oxoglutarate + Glutarate + O2 → (S)-2-Hydroxyglutarate + CO2 + Succinate in the cytosol. Glutarate hydroxylase, no gene assigned.
- 2 H2O + NAD+ + Piperideine → 5-Aminopentanoate + H+ + NADH in the cytosol. Piperideine dehydrogenase (EC 1.5.1), encoded by k141_12_27.

Genes: k141_83_20, k141_12_27